A KEGG organism pathway
Organism: Campylobacter jejuni subsp. jejuni YH001 (Prokaryotes > Bacteria > Campylobacterota > Campylobacter)
Projected from a reference pathway through KEGG orthologs, so not all of it need apply to this organism.

Reaction sequence 1
(1) Pyruvate => (S)-2-Acetolactate. (S)-2-Acetolactate + CO2 <=> 2 Pyruvate (R00226, EC 2.2.1.6). Catalysed by acetolactate synthase I/II/III large subunit: ilvI (QZ67_00588); acetolactate synthase I/III small subunit: ilvN (QZ67_00589).
(2) (S)-2-Acetolactate <=> 3-Hydroxy-3-methyl-2-oxobutanoic acid (R05071, EC 1.1.1.86). Catalysed by ketol-acid reductoisomerase: ilvC (QZ67_00648).
(3) 3-Hydroxy-3-methyl-2-oxobutanoic acid => (R)-2,3-Dihydroxy-3-methylbutanoate. (R)-2,3-Dihydroxy-3-methylbutanoate + NADP+ <=> 3-Hydroxy-3-methyl-2-oxobutanoic acid + NADPH + H+ (R04440, EC 1.1.1.86). Catalysed by ketol-acid reductoisomerase: ilvC.
* Alternative to steps 2-3: (S)-2-Acetolactate => (R)-2,3-Dihydroxy-3-methylbutanoate. (R)-2,3-Dihydroxy-3-methylbutanoate + NADP+ <=> (S)-2-Acetolactate + NADPH + H+ (R04439, EC 1.1.1.86). Catalysed by ketol-acid reductoisomerase: ilvC.
(4) (R)-2,3-Dihydroxy-3-methylbutanoate => 3-Methyl-2-oxobutanoic acid. (R)-2,3-Dihydroxy-3-methylbutanoate <=> 3-Methyl-2-oxobutanoic acid + H2O (R04441, EC 4.2.1.9). Catalysed by dihydroxy-acid dehydratase: ilvD (QZ67_00013).
(5) 3-Methyl-2-oxobutanoic acid <=> L-Valine. L-Valine + 2-Oxoglutarate <=> 3-Methyl-2-oxobutanoic acid + L-Glutamate (R01214, EC 2.6.1.42). Catalysed by branched-chain amino acid aminotransferase: ilvE (QZ67_00270).
(6) New starting compound: 2-Oxobutanoate => (S)-2-Aceto-2-hydroxybutanoate. Pyruvate + 2-Oxobutanoate <=> (S)-2-Aceto-2-hydroxybutanoate + CO2 (R08648, EC 2.2.1.6). Catalysed by acetolactate synthase I/II/III large subunit: ilvI; acetolactate synthase I/III small subunit: ilvN.
(7) (S)-2-Aceto-2-hydroxybutanoate <=> (R)-3-Hydroxy-3-methyl-2-oxopentanoate (R05069, EC 1.1.1.86). Catalysed by ketol-acid reductoisomerase: ilvC.
(8) (R)-3-Hydroxy-3-methyl-2-oxopentanoate => (R)-2,3-Dihydroxy-3-methylpentanoate. (R)-2,3-Dihydroxy-3-methylpentanoate + NADP+ <=> (R)-3-Hydroxy-3-methyl-2-oxopentanoate + NADPH + H+ (R05068, EC 1.1.1.86). Catalysed by ketol-acid reductoisomerase: ilvC.
(9) (R)-2,3-Dihydroxy-3-methylpentanoate => (S)-3-Methyl-2-oxopentanoic acid. (R)-2,3-Dihydroxy-3-methylpentanoate <=> (S)-3-Methyl-2-oxopentanoic acid + H2O (R05070, EC 4.2.1.9). Catalysed by dihydroxy-acid dehydratase: ilvD.
(10) (S)-3-Methyl-2-oxopentanoic acid <=> L-Isoleucine. L-Isoleucine + 2-Oxoglutarate <=> (S)-3-Methyl-2-oxopentanoic acid + L-Glutamate (R02199, EC 2.6.1.42). Catalysed by branched-chain amino acid aminotransferase: ilvE.

Reaction sequence 2
(1) L-Aspartate => 4-Phospho-L-aspartate. ATP + L-Aspartate <=> ADP + 4-Phospho-L-aspartate (R00480, EC 2.7.2.4). Catalysed by aspartate kinase: lysC (QZ67_00596).
(2) 4-Phospho-L-aspartate => L-Aspartate 4-semialdehyde. L-Aspartate 4-semialdehyde + Orthophosphate + NADP+ <=> 4-Phospho-L-aspartate + NADPH + H+ (R02291, EC 1.2.1.11). Catalysed by aspartate-semialdehyde dehydrogenase: asd (QZ67_01096).
(3) L-Aspartate 4-semialdehyde => (2S,4S)-4-Hydroxy-2,3,4,5-tetrahydrodipicolinate. L-Aspartate 4-semialdehyde + Pyruvate <=> (2S,4S)-4-Hydroxy-2,3,4,5-tetrahydrodipicolinate + H2O (R10147, EC 4.3.3.7). Catalysed by 4-hydroxy-tetrahydrodipicolinate synthase: dapA (QZ67_00874).
(4) (2S,4S)-4-Hydroxy-2,3,4,5-tetrahydrodipicolinate => 2,3,4,5-Tetrahydrodipicolinate. 2,3,4,5-Tetrahydrodipicolinate + NAD+ + H2O <=> (2S,4S)-4-Hydroxy-2,3,4,5-tetrahydrodipicolinate + NADH + H+ (R04198, EC 1.17.1.8). Catalysed by 4-hydroxy-tetrahydrodipicolinate reductase: dapB (QZ67_00210). Alternatively: 2,3,4,5-Tetrahydrodipicolinate + NADP+ + H2O <=> (2S,4S)-4-Hydroxy-2,3,4,5-tetrahydrodipicolinate + NADPH + H+ (R04199, EC 1.17.1.8). Catalysed by 4-hydroxy-tetrahydrodipicolinate reductase: dapB.
(5) 2,3,4,5-Tetrahydrodipicolinate => N-Succinyl-2-L-amino-6-oxoheptanedioate. Succinyl-CoA + 2,3,4,5-Tetrahydrodipicolinate + H2O <=> CoA + N-Succinyl-2-L-amino-6-oxoheptanedioate (R04365, EC 2.3.1.117). Catalysed by 2,3,4,5-tetrahydropyridine-2,6-dicarboxylate N-succinyltransferase: dapD (QZ67_01730).
(6) N-Succinyl-2-L-amino-6-oxoheptanedioate => N-Succinyl-LL-2,6-diaminoheptanedioate. N-Succinyl-LL-2,6-diaminoheptanedioate + 2-Oxoglutarate <=> N-Succinyl-2-L-amino-6-oxoheptanedioate + L-Glutamate (R04475, EC 2.6.1.17). Catalysed by acetylornithine/N-succinyldiaminopimelate aminotransferase: argD (QZ67_00186).
(7) N-Succinyl-LL-2,6-diaminoheptanedioate => LL-2,6-Diaminoheptanedioate. N-Succinyl-LL-2,6-diaminoheptanedioate + H2O <=> Succinate + LL-2,6-Diaminoheptanedioate (R02734, EC 3.5.1.18). Catalysed by succinyl-diaminopimelate desuccinylase: dapE (QZ67_01121).
(8) LL-2,6-Diaminoheptanedioate <=> meso-2,6-Diaminoheptanedioate (R02735, EC 5.1.1.7). Catalysed by diaminopimelate epimerase: dapF (QZ67_01657).
(9) meso-2,6-Diaminoheptanedioate => L-Lysine. meso-2,6-Diaminoheptanedioate <=> L-Lysine + CO2 (R00451, EC 4.1.1.20). Catalysed by diaminopimelate decarboxylase: lysA (QZ67_00314).

Reaction sequence 3
(1) 5-Phospho-alpha-D-ribose 1-diphosphate => 1-(5-Phospho-D-ribosyl)-ATP. 1-(5-Phospho-D-ribosyl)-ATP + Diphosphate <=> ATP + 5-Phospho-alpha-D-ribose 1-diphosphate (R01071, EC 2.4.2.17). Catalysed by ATP phosphoribosyltransferase: hisG (QZ67_01722).
(2) 1-(5-Phospho-D-ribosyl)-ATP => Phosphoribosyl-AMP. 1-(5-Phospho-D-ribosyl)-ATP + H2O <=> Phosphoribosyl-AMP + Diphosphate (R04035, EC 3.6.1.31). Catalysed by phosphoribosyl-AMP cyclohydrolase / phosphoribosyl-ATP pyrophosphohydrolase: hisIE (QZ67_01729).
(3) Phosphoribosyl-AMP => 5-(5-Phospho-D-ribosylaminoformimino)-1-(5-phosphoribosyl)-imidazole-4-carboxamide. Phosphoribosyl-AMP + H2O <=> 5-(5-Phospho-D-ribosylaminoformimino)-1-(5-phosphoribosyl)-imidazole-4-carboxamide (R04037, EC 3.5.4.19). Catalysed by phosphoribosyl-AMP cyclohydrolase / phosphoribosyl-ATP pyrophosphohydrolase: hisIE.
(4) 5-(5-Phospho-D-ribosylaminoformimino)-1-(5-phosphoribosyl)-imidazole-4-carboxamide <=> N-(5'-Phospho-D-1'-ribulosylformimino)-5-amino-1-(5''-phospho-D-ribosyl)-4-imidazolecarboxamide (R04640, EC 5.3.1.16). Catalysed by phosphoribosylformimino-5-aminoimidazole carboxamide ribotide isomerase: hisA (QZ67_01726).
(5) N-(5'-Phospho-D-1'-ribulosylformimino)-5-amino-1-(5''-phospho-D-ribosyl)-4-imidazolecarboxamide => D-erythro-1-(Imidazol-4-yl)glycerol 3-phosphate. N-(5'-Phospho-D-1'-ribulosylformimino)-5-amino-1-(5''-phospho-D-ribosyl)-4-imidazolecarboxamide + L-Glutamine <=> D-erythro-1-(Imidazol-4-yl)glycerol 3-phosphate + 1-(5'-Phosphoribosyl)-5-amino-4-imidazolecarboxamide + L-Glutamate (R04558, EC 4.3.2.10). Catalysed by imidazole glycerol-phosphate synthase subunit HisF: wbuZ (QZ67_01449), hisF (QZ67_01728); imidazole glycerol-phosphate synthase subunit HisH: hisH (QZ67_01450), hisH (QZ67_01725).
(6) D-erythro-1-(Imidazol-4-yl)glycerol 3-phosphate => 3-(Imidazol-4-yl)-2-oxopropyl phosphate. D-erythro-1-(Imidazol-4-yl)glycerol 3-phosphate <=> 3-(Imidazol-4-yl)-2-oxopropyl phosphate + H2O (R03457, EC 4.2.1.19). Catalysed by imidazoleglycerol-phosphate dehydratase / histidinol-phosphatase: hisB (QZ67_01724).
(7) 3-(Imidazol-4-yl)-2-oxopropyl phosphate => L-Histidinol phosphate. L-Histidinol phosphate + 2-Oxoglutarate <=> 3-(Imidazol-4-yl)-2-oxopropyl phosphate + L-Glutamate (R03243, EC 2.6.1.9). Catalysed by histidinol-phosphate aminotransferase: hisC (QZ67_00317).
(8) L-Histidinol phosphate => L-Histidinol. L-Histidinol phosphate + H2O <=> L-Histidinol + Orthophosphate (R03013, EC 3.1.3.15). Catalysed by imidazoleglycerol-phosphate dehydratase / histidinol-phosphatase: hisB.
(9) L-Histidinol => L-Histidinal. L-Histidinol + NAD+ <=> L-Histidinal + NADH + H+ (R03012, EC 1.1.1.23). Catalysed by histidinol dehydrogenase: hisD (QZ67_01723).
(10) L-Histidinal => L-Histidine. L-Histidinal + H2O + NAD+ <=> L-Histidine + NADH + H+ (R01163, EC 1.1.1.23). Catalysed by histidinol dehydrogenase: hisD.

Reaction sequence 4
(1) Phosphoenolpyruvate + D-Erythrose 4-phosphate => 2-Dehydro-3-deoxy-D-arabino-heptonate 7-phosphate. Phosphoenolpyruvate + D-Erythrose 4-phosphate + H2O <=> 2-Dehydro-3-deoxy-D-arabino-heptonate 7-phosphate + Orthophosphate (R01826, EC 2.5.1.54). Catalysed by 3-deoxy-7-phosphoheptulonate synthase: QZ67_00729.
(2) 2-Dehydro-3-deoxy-D-arabino-heptonate 7-phosphate => 3-Dehydroquinate. 2-Dehydro-3-deoxy-D-arabino-heptonate 7-phosphate <=> 3-Dehydroquinate + Orthophosphate (R03083, EC 4.2.3.4). Catalysed by 3-dehydroquinate synthase: aroB (QZ67_01080).
(3) 3-Dehydroquinate => 3-Dehydroshikimate. 3-Dehydroquinate <=> 3-Dehydroshikimate + H2O (R03084, EC 4.2.1.10). Catalysed by 3-dehydroquinate dehydratase II: aroQ (QZ67_00073).
(4) 3-Dehydroshikimate => Shikimate. Shikimate + NADP+ <=> 3-Dehydroshikimate + NADPH + H+ (R02413, EC 1.1.1.25). Catalysed by shikimate dehydrogenase: aroE (QZ67_00408).
(5) Shikimate => Shikimate 3-phosphate. ATP + Shikimate <=> ADP + Shikimate 3-phosphate (R02412, EC 2.7.1.71). Catalysed by shikimate kinase: aroK (QZ67_00389).
(6) Shikimate 3-phosphate => 5-O-(1-Carboxyvinyl)-3-phosphoshikimate. Phosphoenolpyruvate + Shikimate 3-phosphate <=> Orthophosphate + 5-O-(1-Carboxyvinyl)-3-phosphoshikimate (R03460, EC 2.5.1.19). Catalysed by 3-phosphoshikimate 1-carboxyvinyltransferase: aroA (QZ67_00960).
(7) 5-O-(1-Carboxyvinyl)-3-phosphoshikimate => Chorismate. 5-O-(1-Carboxyvinyl)-3-phosphoshikimate <=> Chorismate + Orthophosphate (R01714, EC 4.2.3.5). Catalysed by chorismate synthase: aroC (QZ67_01763).

Reaction sequence 5
(1) Chorismate => Anthranilate. Chorismate + Ammonia <=> Anthranilate + Pyruvate + H2O (R00985, EC 4.1.3.27). Catalysed by anthranilate synthase component I: trpE (QZ67_00348); anthranilate synthase/phosphoribosyltransferase: trpD (QZ67_00349). Alternatively: Chorismate + L-Glutamine <=> Anthranilate + Pyruvate + L-Glutamate (R00986, EC 4.1.3.27). Catalysed by anthranilate synthase component I: trpE; anthranilate synthase/phosphoribosyltransferase: trpD.
(2) Anthranilate => N-(5-Phospho-D-ribosyl)anthranilate. N-(5-Phospho-D-ribosyl)anthranilate + Diphosphate <=> Anthranilate + 5-Phospho-alpha-D-ribose 1-diphosphate (R01073, EC 2.4.2.18). Catalysed by anthranilate synthase/phosphoribosyltransferase: trpD.
(3) N-(5-Phospho-D-ribosyl)anthranilate <=> 1-(2-Carboxyphenylamino)-1-deoxy-D-ribulose 5-phosphate (R03509, EC 5.3.1.24). Catalysed by phosphoribosylanthranilate isomerase: trpF (QZ67_00350).
(4) 1-(2-Carboxyphenylamino)-1-deoxy-D-ribulose 5-phosphate => Indoleglycerol phosphate. 1-(2-Carboxyphenylamino)-1-deoxy-D-ribulose 5-phosphate <=> Indoleglycerol phosphate + CO2 + H2O (R03508, EC 4.1.1.48). Catalysed by indole-3-glycerol phosphate synthase: trpC (QZ67_00509).
(5) Indoleglycerol phosphate => L-Tryptophan. L-Serine + Indoleglycerol phosphate <=> L-Tryptophan + D-Glyceraldehyde 3-phosphate + H2O (R02722, EC 4.2.1.20). Catalysed by tryptophan synthase alpha chain: trpA (QZ67_00352); tryptophan synthase beta chain: trpB (QZ67_00351).

Reaction sequence 6
(1) Glycerone phosphate <=> D-Glyceraldehyde 3-phosphate. D-Glyceraldehyde 3-phosphate <=> Glycerone phosphate (R01015, EC 5.3.1.1). Catalysed by triosephosphate isomerase (TIM): tpiA (QZ67_01536).
(2) D-Glyceraldehyde 3-phosphate <=> 3-Phospho-D-glyceroyl phosphate. D-Glyceraldehyde 3-phosphate + Orthophosphate + NAD+ <=> 3-Phospho-D-glyceroyl phosphate + NADH + H+ (R01061, EC 1.2.1.12). Catalysed by glyceraldehyde 3-phosphate dehydrogenase (phosphorylating): gap (QZ67_01538).
(3) 3-Phospho-D-glyceroyl phosphate <=> 3-Phospho-D-glycerate. ATP + 3-Phospho-D-glycerate <=> ADP + 3-Phospho-D-glyceroyl phosphate (R01512, EC 2.7.2.3). Catalysed by phosphoglycerate kinase: pgk (QZ67_01537).
(4) 3-Phospho-D-glycerate <=> 2-Phospho-D-glycerate. 2-Phospho-D-glycerate <=> 3-Phospho-D-glycerate (R01518, EC 5.4.2.12). Catalysed by 2,3-bisphosphoglycerate-independent phosphoglycerate mutase: gpmI (QZ67_00439).
(5) 2-Phospho-D-glycerate <=> Phosphoenolpyruvate. 2-Phospho-D-glycerate <=> Phosphoenolpyruvate + H2O (R00658, EC 4.2.1.11). Catalysed by enolase 1/2/3: eno (QZ67_01807).
(6) Phosphoenolpyruvate => Pyruvate. ATP + Pyruvate <=> ADP + Phosphoenolpyruvate (R00200, EC 2.7.1.40). Catalysed by pyruvate kinase: pyk (QZ67_00394).

Reaction sequence 7
(1) L-Aspartate => 4-Phospho-L-aspartate. Reaction R00480 (lysC), as in step 1 of reaction sequence 2.
(2) 4-Phospho-L-aspartate => L-Aspartate 4-semialdehyde. Reaction R02291 (asd), as in step 2 of reaction sequence 2.
(3) L-Aspartate 4-semialdehyde => L-Homoserine. L-Homoserine + NAD+ <=> L-Aspartate 4-semialdehyde + NADH + H+ (R01773, EC 1.1.1.3). Catalysed by homoserine dehydrogenase: hom (QZ67_00258). Alternatively: L-Homoserine + NADP+ <=> L-Aspartate 4-semialdehyde + NADPH + H+ (R01775, EC 1.1.1.3). Catalysed by homoserine dehydrogenase: hom.
(4) L-Homoserine => O-Phospho-L-homoserine. ATP + L-Homoserine <=> ADP + O-Phospho-L-homoserine (R01771, EC 2.7.1.39). Catalysed by homoserine kinase: thrB (QZ67_00140).
(5) O-Phospho-L-homoserine => L-Threonine. O-Phospho-L-homoserine + H2O <=> L-Threonine + Orthophosphate (R01466, EC 4.2.3.1). Catalysed by threonine synthase: thrC (QZ67_00880).

Reaction sequence 8
(1) D-Fructose 6-phosphate + D-Glyceraldehyde 3-phosphate <=> D-Erythrose 4-phosphate + D-Xylulose 5-phosphate (R01067, EC 2.2.1.1). Catalysed by transketolase: tkt (QZ67_01775).
(2) D-Erythrose 4-phosphate + D-Fructose 6-phosphate <=> Sedoheptulose 7-phosphate + D-Glyceraldehyde 3-phosphate. Sedoheptulose 7-phosphate + D-Glyceraldehyde 3-phosphate <=> D-Erythrose 4-phosphate + D-Fructose 6-phosphate (R08575, EC 2.2.1.2). Catalysed by transaldolase: tal (QZ67_00281).
(3) Sedoheptulose 7-phosphate + D-Glyceraldehyde 3-phosphate <=> D-Ribose 5-phosphate + D-Xylulose 5-phosphate (R01641, EC 2.2.1.1). Catalysed by transketolase: tkt.
(4) D-Xylulose 5-phosphate <=> D-Ribulose 5-phosphate. D-Ribulose 5-phosphate <=> D-Xylulose 5-phosphate (R01529, EC 5.1.3.1). Catalysed by ribulose-phosphate 3-epimerase: rpe (QZ67_00457).
(5) D-Ribulose 5-phosphate <=> D-Ribose 5-phosphate. D-Ribose 5-phosphate <=> D-Ribulose 5-phosphate (R01056, EC 5.3.1.6). Catalysed by ribose 5-phosphate isomerase B: rpiB (QZ67_00991).

Reaction sequence 9
(1) 3-Phospho-D-glycerate <=> 3-Phosphonooxypyruvate. 3-Phospho-D-glycerate + NAD+ <=> 3-Phosphonooxypyruvate + NADH + H+ (R01513, EC 1.1.1.95). Catalysed by D-3-phosphoglycerate dehydrogenase / 2-oxoglutarate reductase: serA (QZ67_00956).
(2) 3-Phosphonooxypyruvate <=> O-Phospho-L-serine. O-Phospho-L-serine + 2-Oxoglutarate <=> 3-Phosphonooxypyruvate + L-Glutamate (R04173, EC 2.6.1.52). Catalysed by phosphoserine aminotransferase: serC (QZ67_00326).
(3) O-Phospho-L-serine => L-Serine. O-Phospho-L-serine + H2O <=> L-Serine + Orthophosphate (R00582, EC 3.1.3.3). Catalysed by phosphoserine phosphatase: serB (QZ67_00282).

Reaction sequence 10
(1) Oxaloacetate + Acetyl-CoA => Citrate. Citrate + CoA <=> Acetyl-CoA + H2O + Oxaloacetate (R00351, EC 2.3.3.1). Catalysed by citrate synthase: gltA (QZ67_01818).
(2) Citrate => Isocitrate. Citrate <=> cis-Aconitate + H2O (R01325, EC 4.2.1.3). Catalysed by aconitate hydratase 2 / 2-methylisocitrate dehydratase: acnB (QZ67_00903). Then: Isocitrate <=> cis-Aconitate + H2O (R01900, EC 4.2.1.3). Catalysed by aconitate hydratase 2 / 2-methylisocitrate dehydratase: acnB. Alternatively: Citrate <=> Isocitrate (R01324, EC 4.2.1.3). Catalysed by aconitate hydratase 2 / 2-methylisocitrate dehydratase: acnB.
(3) Isocitrate => 2-Oxoglutarate. Isocitrate + NADP+ <=> Oxalosuccinate + NADPH + H+ (R01899, EC 1.1.1.42). Catalysed by isocitrate dehydrogenase: icd (QZ67_00541). Then: Oxalosuccinate <=> 2-Oxoglutarate + CO2 (R00268, EC 1.1.1.42). Catalysed by isocitrate dehydrogenase: icd. Alternatively: Isocitrate + NADP+ <=> 2-Oxoglutarate + CO2 + NADPH + H+ (R00267, EC 1.1.1.42). Catalysed by isocitrate dehydrogenase: icd.

Reaction sequence 11
(1) L-Glutamate => L-Glutamyl 5-phosphate. ATP + L-Glutamate <=> ADP + L-Glutamyl 5-phosphate (R00239, EC 2.7.2.11). Catalysed by glutamate 5-kinase: proB (QZ67_00102).
(2) L-Glutamyl 5-phosphate => L-Glutamate 5-semialdehyde. L-Glutamate 5-semialdehyde + Orthophosphate + NADP+ <=> L-Glutamyl 5-phosphate + NADPH + H+ (R03313, EC 1.2.1.41). Catalysed by glutamate-5-semialdehyde dehydrogenase: proA (QZ67_00568).
(3) L-Glutamate 5-semialdehyde => (S)-1-Pyrroline-5-carboxylate. L-Glutamate 5-semialdehyde <=> (S)-1-Pyrroline-5-carboxylate + H2O (R03314). Non-enzymatic.
(4) (S)-1-Pyrroline-5-carboxylate => L-Proline. L-Proline + NADP+ <=> (S)-1-Pyrroline-5-carboxylate + NADPH + H+ (R01251, EC 1.5.1.2). Catalysed by pyrroline-5-carboxylate reductase: proC (QZ67_01150).

Reaction sequence 12
(1) Carbamoyl phosphate + L-Ornithine => L-Citrulline. Carbamoyl phosphate + L-Ornithine <=> Orthophosphate + L-Citrulline (R01398, EC 2.1.3.3). Catalysed by ornithine carbamoyltransferase: argF (QZ67_01066).
(2) L-Citrulline + L-Aspartate => N-(L-Arginino)succinate. ATP + L-Citrulline + L-Aspartate <=> AMP + Diphosphate + N-(L-Arginino)succinate (R01954, EC 6.3.4.5). Catalysed by argininosuccinate synthase: argG (QZ67_00679).
(3) N-(L-Arginino)succinate => L-Arginine + Fumarate. N-(L-Arginino)succinate <=> Fumarate + L-Arginine (R01086, EC 4.3.2.1). Catalysed by argininosuccinate lyase: argH (QZ67_00997).

Reaction sequence 13
(1) L-Serine => O-Acetyl-L-serine. L-Serine + Acetyl-CoA <=> O-Acetyl-L-serine + CoA (R00586, EC 2.3.1.30). Catalysed by serine O-acetyltransferase: cysE (QZ67_00829).
(2) O-Acetyl-L-serine + Hydrogen sulfide => L-Cysteine. O-Acetyl-L-serine + Hydrogen sulfide <=> L-Cysteine + Acetate (R00897, EC 2.5.1.47). Catalysed by cysteine synthase: cysM (QZ67_00976).

Reaction sequence 14 (genes listed for only part of it)
(1) L-Aspartate => 4-Phospho-L-aspartate. Reaction R00480 (lysC), as in step 1 of reaction sequence 2.
(2) 4-Phospho-L-aspartate => L-Aspartate 4-semialdehyde. Reaction R02291 (asd), as in step 2 of reaction sequence 2.
(3) L-Aspartate 4-semialdehyde => L-Homoserine. Reaction R01773 (hom), as in step 3 of reaction sequence 7. Alternatively: Reaction R01775 (hom), as in step 3 of reaction sequence 7.
(4) L-Homoserine => O-Succinyl-L-homoserine. Succinyl-CoA + L-Homoserine <=> CoA + O-Succinyl-L-homoserine (R01777, EC 2.3.1.46). Catalysed by homoserine O-succinyltransferase/O-acetyltransferase: metA (QZ67_01866).
(5) O-Succinyl-L-homoserine => L-Cystathionine. Reaction R03260. No gene is listed for this step.
(6) From the product of step 3: L-Homoserine => O-Phospho-L-homoserine. Reaction R01771 (thrB), as in step 4 of reaction sequence 7.
(7) O-Phospho-L-homoserine => L-Cystathionine. Reaction R13363. No gene is listed for this step.
(8) L-Cystathionine => L-Homocysteine. L-Cystathionine + H2O <=> L-Homocysteine + Ammonia + Pyruvate (R01286, EC 4.4.1.13). Catalysed by cysteine-S-conjugate beta-lyase: QZ67_01527.
(9) L-Homocysteine => L-Methionine. 5-Methyltetrahydropteroyltri-L-glutamate + L-Homocysteine <=> Tetrahydropteroyltri-L-glutamate + L-Methionine (R04405, EC 2.1.1.14). Catalysed by 5-methyltetrahydropteroyltriglutamate--homocysteine methyltransferase: metE (QZ67_01277).

Reaction sequence 15 (genes listed for only part of it)
(1) L-Glutamate => N-Acetyl-L-glutamate. Acetyl-CoA + L-Glutamate <=> CoA + N-Acetyl-L-glutamate (R00259, EC 2.3.1.1). Catalysed by N-acetylglutamate synthase: QZ67_00188.
(2) N-Acetyl-L-glutamate => N-Acetyl-L-glutamate 5-phosphate. ATP + N-Acetyl-L-glutamate <=> ADP + N-Acetyl-L-glutamate 5-phosphate (R02649, EC 2.7.2.8). Catalysed by acetylglutamate kinase: argB (QZ67_00187).
(3) N-Acetyl-L-glutamate 5-phosphate => N-Acetyl-L-glutamate 5-semialdehyde. N-Acetyl-L-glutamate 5-semialdehyde + Orthophosphate + NADP+ <=> N-Acetyl-L-glutamate 5-phosphate + NADPH + H+ (R03443, EC 1.2.1.38). Catalysed by N-acetyl-gamma-glutamyl-phosphate reductase: argC (QZ67_00189).
(4) N-Acetyl-L-glutamate 5-semialdehyde => N-Acetylornithine. N-Acetylornithine + 2-Oxoglutarate <=> N-Acetyl-L-glutamate 5-semialdehyde + L-Glutamate (R02283, EC 2.6.1.11). Catalysed by acetylornithine/N-succinyldiaminopimelate aminotransferase: argD.
(5) N-Acetylornithine + Carbamoyl phosphate => N-Acetyl-L-citrulline. Reaction R07245. No gene is listed for this step.
(6) N-Acetyl-L-citrulline => L-Citrulline. Reaction R09107. No gene is listed for this step.
(7) L-Citrulline + L-Aspartate => N-(L-Arginino)succinate. Reaction R01954 (argG), as in step 2 of reaction sequence 12.
(8) N-(L-Arginino)succinate => L-Arginine + Fumarate. Reaction R01086 (argH), as in step 3 of reaction sequence 12.

Reaction sequence 16
(1) Chorismate <=> Prephenate (R01715, EC 5.4.99.5). Catalysed by chorismate mutase / prephenate dehydratase: pheA (QZ67_00316).
(2) Prephenate => 3-(4-Hydroxyphenyl)pyruvate. Prephenate + NAD+ <=> 3-(4-Hydroxyphenyl)pyruvate + CO2 + NADH + H+ (R01728, EC 1.3.1.12). Catalysed by prephenate dehydrogenase: tyrA (QZ67_00136).
(3) 3-(4-Hydroxyphenyl)pyruvate => L-Tyrosine. L-Tyrosine + 2-Oxoglutarate <=> 3-(4-Hydroxyphenyl)pyruvate + L-Glutamate (R00734, EC 2.6.1.1, 2.6.1.9). Catalysed by aspartate aminotransferase: aspB (QZ67_00828); histidinol-phosphate aminotransferase: hisC.

Reaction sequence 17 (genes listed for only part of it)
(1) Pyruvate => (R)-2-Methylmalate. Reaction R07399. No gene is listed for this step.
(2) (R)-2-Methylmalate => 2-Methylmaleate. (R)-2-Methylmalate <=> 2-Methylmaleate + H2O (R03896, EC 4.2.1.35). Catalysed by 3-isopropylmalate/(R)-2-methylmalate dehydratase large subunit: leuC (QZ67_01858); 3-isopropylmalate/(R)-2-methylmalate dehydratase small subunit: leuD (QZ67_01857).
(3) 2-Methylmaleate => D-erythro-3-Methylmalate. 2-Methylmaleate + H2O <=> D-erythro-3-Methylmalate (R03898, EC 4.2.1.35). Catalysed by 3-isopropylmalate/(R)-2-methylmalate dehydratase large subunit: leuC; 3-isopropylmalate/(R)-2-methylmalate dehydratase small subunit: leuD.
(4) D-erythro-3-Methylmalate => 2-Oxobutanoate. 2-Oxobutanoate + CO2 + NADH + H+ <=> D-erythro-3-Methylmalate + NAD+ (R00994, EC 1.1.1.85). Catalysed by 3-isopropylmalate dehydrogenase: leuB (QZ67_01859).

Further reactions
* L-Threonine => 2-Oxobutanoate. L-Threonine <=> 2-Oxobutanoate + Ammonia (R00996, EC 4.3.1.19). Catalysed by threonine dehydratase: ilvA (QZ67_00895).
* L-Methionine => S-Adenosyl-L-methionine. Orthophosphate + Diphosphate + S-Adenosyl-L-methionine <=> ATP + L-Methionine + H2O (R00177, EC 2.5.1.6). Catalysed by S-adenosylmethionine synthetase: metK (QZ67_01170).
* S-Ribosyl-L-homocysteine => L-Homocysteine. S-Ribosyl-L-homocysteine <=> (S)-4,5-Dihydroxypentane-2,3-dione + L-Homocysteine (R01291, EC 4.4.1.21). Catalysed by S-ribosylhomocysteine lyase: luxS (QZ67_01274).
* D-Fructose 1,6-bisphosphate <=> D-Glyceraldehyde 3-phosphate. D-Fructose 1,6-bisphosphate <=> Glycerone phosphate + D-Glyceraldehyde 3-phosphate (R01068, EC 4.1.2.13). Catalysed by fructose-bisphosphate aldolase, class II: fbaA (QZ67_00612).
* Prephenate => Phenylpyruvate. Prephenate <=> Phenylpyruvate + H2O + CO2 (R01373, EC 4.2.1.51). Catalysed by chorismate mutase / prephenate dehydratase: pheA.
* Phenylpyruvate => L-Phenylalanine. L-Phenylalanine + 2-Oxoglutarate <=> Phenylpyruvate + L-Glutamate (R00694, EC 2.6.1.1, 2.6.1.9). Catalysed by aspartate aminotransferase: aspB; histidinol-phosphate aminotransferase: hisC.
* L-Arogenate => L-Phenylalanine. L-Arogenate <=> L-Phenylalanine + H2O + CO2 (R00691, EC 4.2.1.51). Catalysed by chorismate mutase / prephenate dehydratase: pheA.
* D-Ribose 5-phosphate => 5-Phospho-alpha-D-ribose 1-diphosphate. ATP + D-Ribose 5-phosphate <=> AMP + 5-Phospho-alpha-D-ribose 1-diphosphate (R01049, EC 2.7.6.1). Catalysed by ribose-phosphate pyrophosphokinase: prsA (QZ67_00984).
* Pyruvate => Oxaloacetate. ATP + Pyruvate + HCO3- <=> ADP + Orthophosphate + Oxaloacetate (R00344, EC 6.4.1.1). Catalysed by pyruvate carboxylase subunit A: pycA (QZ67_01110); pyruvate carboxylase subunit B: pycB (QZ67_01000).
* 3-Methyl-2-oxobutanoic acid => alpha-Isopropylmalate. alpha-Isopropylmalate + CoA <=> Acetyl-CoA + 3-Methyl-2-oxobutanoic acid + H2O (R01213, EC 2.3.3.13). Catalysed by 2-isopropylmalate synthase: fxsA (QZ67_00554), leuA (QZ67_01860).
* alpha-Isopropylmalate => (2R,3S)-3-Isopropylmalate. (2R,3S)-3-Isopropylmalate <=> alpha-Isopropylmalate (R10170, EC 4.2.1.33). Catalysed by 3-isopropylmalate/(R)-2-methylmalate dehydratase large subunit: leuC; 3-isopropylmalate/(R)-2-methylmalate dehydratase small subunit: leuD.
* (2R,3S)-3-Isopropylmalate => 4-Methyl-2-oxopentanoate. (2R,3S)-3-Isopropylmalate + NAD+ <=> 4-Methyl-2-oxopentanoate + CO2 + NADH + H+ (R10052, EC 1.1.1.85). Catalysed by 3-isopropylmalate dehydrogenase: leuB.
* L-Aspartate <=> Oxaloacetate. L-Aspartate + 2-Oxoglutarate <=> Oxaloacetate + L-Glutamate (R00355, EC 2.6.1.1). Catalysed by aspartate aminotransferase: aspB.
* L-Glutamate => L-Glutamine. ATP + L-Glutamate + Ammonia <=> ADP + Orthophosphate + L-Glutamine (R00253, EC 6.3.1.2). Catalysed by glutamine synthetase: glnA (QZ67_00712).
* L-Glutamine => L-Glutamate. 2 L-Glutamate + NADP+ <=> L-Glutamine + 2-Oxoglutarate + NADPH + H+ (R00114, EC 1.4.1.13). Catalysed by glutamate synthase (NADPH) large chain: gltB (QZ67_00007); glutamate synthase (NADPH) small chain: gltD (QZ67_00008).
* Glycine <=> L-Serine. 5,10-Methylenetetrahydrofolate + Glycine + H2O <=> Tetrahydrofolate + L-Serine (R00945, EC 2.1.2.1). Catalysed by glycine hydroxymethyltransferase: glyA (QZ67_00404).
* L-Serine => Pyruvate. L-Serine <=> Pyruvate + Ammonia (R00220, EC 4.3.1.17, 4.3.1.19). Catalysed by L-serine dehydratase: sdaA (QZ67_01754); threonine dehydratase: ilvA.
* (S)-1-Pyrroline-5-carboxylate => L-Proline. L-Proline + NAD+ <=> (S)-1-Pyrroline-5-carboxylate + NADH + H+ (R01248, EC 1.5.1.2). Catalysed by pyrroline-5-carboxylate reductase: proC.
* O-Phospho-L-serine => L-Cysteine. O-Phospho-L-serine + Hydrogen sulfide <=> L-Cysteine + Orthophosphate (R07274, EC 2.5.1.47). Catalysed by cysteine synthase: cysM.
* L-Histidinol => L-Histidine. L-Histidinol + 2 NAD+ + H2O <=> L-Histidine + 2 NADH + 2 H+ (R01158, EC 1.1.1.23). Catalysed by histidinol dehydrogenase: hisD.
* L-Leucine <=> 4-Methyl-2-oxopentanoate. L-Leucine + 2-Oxoglutarate <=> 4-Methyl-2-oxopentanoate + L-Glutamate (R01090, EC 2.6.1.42). Catalysed by branched-chain amino acid aminotransferase: ilvE.

This pathway is Biosynthesis of amino acids - Campylobacter jejuni subsp. jejuni YH001.
KEGG pathway cjy01230
Class: Pathway map

This map presents a modular architecture of the biosynthesis pathways of twenty amino acids, which may be viewed as consisting of the core part and its extensions. The core part is the KEGG module for conversion of three-carbon compounds from glyceraldehyde-3P to pyruvate, together with the pathways around serine and glycine. This KEGG module is the most conserved one in the KEGG MODULE database and is found in almost all the completely sequenced genomes. The extensions are the pathways containing the reaction modules RM001, RM033, RM032, and RM002 for biosynthesis of branched-chain amino acids (left) and basic amino acids (bottom), and the pathways for biosynthesis of histidine and aromatic amino acids (top right). It is interesting to note that the so-called essential amino acids that cannot be synthesized in human and other organisms generally appear in these extensions. Furthermore, the bottom extension of basic amino acids appears to be most divergent containing multiple pathways for lysine biosynthesis and multiple gene sets for arginine biosynthesis.

Modules complete in this genome
* Valine/isoleucine biosynthesis, pyruvate => valine / 2-oxobutanoate => isoleucine (M00019)
* Serine biosynthesis, glycerate-3P => serine (M00020)
* Cysteine biosynthesis, serine => cysteine (M00021)
* Shikimate pathway, phosphoenolpyruvate + erythrose-4P => chorismate (M00022)
* Tryptophan biosynthesis, chorismate => tryptophan (M00023)
* Histidine biosynthesis, PRPP => histidine (M00026)
* Citrate cycle, first carbon oxidation, oxaloacetate => 2-oxoglutarate (M00010)
* Glycolysis, core module involving three-carbon compounds (M00002)
* PRPP biosynthesis, ribose-5P => PRPP (M00005)
* Pentose phosphate pathway, non-oxidative phase, fructose-6P => ribose-5P (M00007)
* Proline biosynthesis, glutamate => proline (M00015)
* Lysine biosynthesis, succinyl-DAP pathway, aspartate => lysine (M00016)
* Threonine biosynthesis, aspartate => homoserine => threonine (M00018)
* Isoleucine biosynthesis, threonine => 2-oxobutanoate => isoleucine (M00570)
* Leucine biosynthesis, 2-oxoisovalerate => 2-oxoisocaproate (M00432)
* Arginine biosynthesis, ornithine => arginine (M00844)
